One subsystem of YL44 (AGStecher/OMM12-Resource), a genome-scale metabolic model of Akkermansia muciniphila: 26 reactions and 3 genes.

1. Glycerol:NAD+ oxidoreductase, EC 1.1.1.21, 1.1.1.139
   NAD + Glycerol <-> H+ + NADH + D-Glyceraldehyde  (cytosol)
   Genes: QQR33894_1 or QQR34328_1

2. Glycerol:NADP+ oxidoreductase, EC 1.1.1.21, 1.1.1.139
   NADP + Glycerol <-> H+ + NADPH + D-Glyceraldehyde  (cytosol)
   Genes: QQR33643_1 or QQR33894_1 or QQR34328_1

3. Xylitol:NADP+ oxidoreductase, EC 1.1.1.21, 1.1.1.139
   NADP + Xylitol <-> H+ + NADPH + Xylose  (cytosol)
   Genes: QQR33894_1 or QQR34328_1

4. L-Arabitol:NAD+ 1-oxidoreductase, EC 1.1.1.21, 1.1.1.139
   NAD + L-Lyxitol <-> H+ + NADH + L-Arabinose  (cytosol)
   Genes: QQR33894_1 or QQR34328_1

5. L-Arabitol:NADP+ 1-oxidoreductase, EC 1.1.1.21, 1.1.1.139
   NADP + L-Lyxitol <-> H+ + NADPH + L-Arabinose  (cytosol)
   Genes: QQR33894_1 or QQR34328_1

6. D-Glucitol:NADP+ 1-oxidoreductase, EC 1.1.1.21, 1.1.1.139
   NADP + Sorbitol <-> H+ + D-Glucose + NADPH  (cytosol)
   Genes: QQR33894_1 or QQR34328_1

7. Propane-1,2-diol:NAD+ 1-oxidoreductase, EC 1.1.1.21, 1.1.1.139
   NADP + 1,2-Propanediol <-> H+ + NADPH + Lactaldehyde  (cytosol)
   Genes: QQR33894_1 or QQR34328_1

8. Lactaldehyde:NAD+ 1-oxidoreductase, EC 1.1.1.21, 1.1.1.139
   NAD + Lactaldehyde <-> H+ + NADH + 2-Oxopropanal  (cytosol)
   Genes: QQR33894_1 or QQR34328_1

9. (R)-Lactaldehyde:NAD+ oxidoreductase, EC 1.1.1.21, 1.1.1.139
   NAD + D-Lactaldehyde <-> H+ + NADH + 2-Oxopropanal  (cytosol)
   Genes: QQR33894_1 or QQR34328_1

10. Lactaldehyde:NAD+ 1-oxidoreductase, EC 1.1.1.21, 1.1.1.139
   NAD + L-Lactaldehyde <-> H+ + NADH + 2-Oxopropanal  (cytosol)
   Genes: QQR33894_1 or QQR34328_1

11. Alditol:NAD+ 1-oxidoreductase, EC 1.1.1.21, 1.1.1.139
   NAD + Alditol <-> H+ + NADH + Aldose  (cytosol)
   Genes: QQR33894_1 or QQR34328_1

12. Alditol:NADP+ 1-oxidoreductase, EC 1.1.1.21, 1.1.1.139
   NADP + Alditol <-> H+ + NADPH + Aldose  (cytosol)
   Genes: QQR33894_1 or QQR34328_1

13. galactitol:NAD+ 1-oxidoreductase, EC 1.1.1.21, 1.1.1.139
   H+ + NADH + Galactose <-> NAD + Dulcose  (cytosol)
   Genes: QQR33894_1 or QQR34328_1

14. galactitol:NADP+ 1-oxidoreductase, EC 1.1.1.21, 1.1.1.139
   H+ + NADPH + Galactose <-> NADP + Dulcose  (cytosol)
   Genes: QQR33894_1 or QQR34328_1

15. galactitol:NAD+ 1-oxidoreductase, EC 1.1.1.21, 1.1.1.139
   H+ + NADH + beta D-Galactose <-> NAD + Dulcose  (cytosol)
   Genes: QQR33894_1 or QQR34328_1

16. galactitol:NAD+ 1-oxidoreductase, EC 1.1.1.21, 1.1.1.139
   H+ + NADH + alpha-D-Galactose <-> NAD + Dulcose  (cytosol)
   Genes: QQR33894_1 or QQR34328_1

17. galactitol:NADP+ 1-oxidoreductase, EC 1.1.1.21, 1.1.1.139
   H+ + NADPH + beta D-Galactose <-> NADP + Dulcose  (cytosol)
   Genes: QQR33894_1 or QQR34328_1

18. galactitol:NADP+ 1-oxidoreductase, EC 1.1.1.21, 1.1.1.139
   H+ + NADPH + alpha-D-Galactose <-> NADP + Dulcose  (cytosol)
   Genes: QQR33894_1 or QQR34328_1

19. xylitol:NADP+ oxidoreductase, EC 1.1.1.21, 1.1.1.139
   NADP + Xylitol <-> H+ + NADPH + alpha-D-Xylose  (cytosol)
   Genes: QQR33894_1 or QQR34328_1

20. xylitol:NADP+ oxidoreductase, EC 1.1.1.21, 1.1.1.139
   NADP + Xylitol <-> H+ + NADPH + beta-D-Xylose  (cytosol)
   Genes: QQR33894_1 or QQR34328_1

21. L-Arabitol:NAD+ 1-oxidoreductase, EC 1.1.1.21, 1.1.1.139
   NAD + L-Lyxitol <-> H+ + NADH + beta-L-Arabinose  (cytosol)
   Genes: QQR33894_1 or QQR34328_1

22. L-Arabitol:NADP+ 1-oxidoreductase, EC 1.1.1.21, 1.1.1.139
   NADP + L-Lyxitol <-> H+ + NADPH + beta-L-Arabinose  (cytosol)
   Genes: QQR33894_1 or QQR34328_1

23. L-Arabitol:NAD+ 1-oxidoreductase, EC 1.1.1.21, 1.1.1.139
   NAD + L-Lyxitol <-> H+ + NADH + alpha-L-Arabinose  (cytosol)
   Genes: QQR33894_1 or QQR34328_1

24. L-Arabitol:NADP+ 1-oxidoreductase, EC 1.1.1.21, 1.1.1.139
   NADP + L-Lyxitol <-> H+ + NADPH + alpha-L-Arabinose  (cytosol)
   Genes: QQR33894_1 or QQR34328_1

25. Propane-1,2-diol:NAD+ 1-oxidoreductase, EC 1.1.1.21, 1.1.1.139
   NADP + (2S)-propane-1,2-diol <-> H+ + NADPH + L-Lactaldehyde  (cytosol)
   Genes: QQR33894_1 or QQR34328_1

26. Propane-1,2-diol:NAD+ 1-oxidoreductase, EC 1.1.1.21, 1.1.1.139
   NADP + (R)-1,2-Propanediol <-> H+ + NADPH + D-Lactaldehyde  (cytosol)
   Genes: QQR33894_1 or QQR34328_1

Subsystem: methylglyoxal degradation III